beta-Alanine metabolism in Thermosphaera aggregans (strain DSM 11486 / M11TL)
Subsystem of Path2Models BMID000000140314, a genome-scale metabolic model of Thermosphaera aggregans (strain DSM 11486 / M11TL). It holds 6 reactions and 6 genes.
The model assigns no subsystems; reactions are grouped by the KEGG pathway of their KEGG reaction, so a group may be only a fragment of its pathway. Arrows are two-way because the pipeline did not curate directions.

1. 5,6-Dihydrouracil amidohydrolase (MNXR1580_i), EC 3.5.2.2
   H2O + 5,6-dihydrouracil <-> H(+) + N-carbamoyl-beta-alaninate  (intracellular)
   Genes: TAGG_RS02710

2. S-adenosylmethioninamine:spermidine 3-aminopropyltransferase (MNXR4895_i), EC 2.5.1.16, 2.5.1.22
   H(+) + 5'-S-methyl-5'-thioadenosine + spermine(4+) <-> spermidine(3+) + S-adenosylmethioninaminium  (intracellular)
   Genes: TAGG_RS02035

3. beta-alanine:2-oxoglutarate aminotransferase (MNXR32735_i), EC 2.6.1.19, 2.6.1.55
   3-oxopropanoate + L-glutamate <-> beta-alanine zwitterion + 2-oxoglutarate  (intracellular)
   Genes: TAGG_RS00030 or TAGG_RS02290 or MetaCyc_GHBI_6_MONOMER

4. L-Alanine:3-oxopropanoate aminotransferase (MNXR738_i), EC 2.6.1.18
   3-oxopropanoate + L-alanine zwitterion <-> beta-alanine zwitterion + pyruvate  (intracellular)
   Genes: TAGG_RS00030 or TAGG_RS02290

5. (R)-Pantoate:beta-alanine ligase (AMP-forming) (MNXR4088_i), EC 6.3.2.1
   H(+) + diphosphate(3-) + AMP + (R)-pantothenate <-> beta-alanine zwitterion + ATP + (R)-pantoate  (intracellular)
   Genes: MetaCyc_GHBI_666_MONOMER

6. 3-Hydroxypropionyl-CoA hydro-lyase (MNXR4458_i), EC 4.2.1.116, 4.2.1.17
   H2O + acryloyl-CoA(4-) <-> 3-hydroxypropanoyl-CoA(4-)  (intracellular)

Genes: TAGG_RS02710, TAGG_RS02035, TAGG_RS00030, TAGG_RS02290, MetaCyc_GHBI_6_MONOMER, MetaCyc_GHBI_666_MONOMER